One subsystem of m9-EX_glc__D_e:10.0-EX_ade_e:8.33Context_Model (extrevaro/e-merlin), a genome-scale metabolic model of Escherichia coli str. K-12 substr. MG1655: 4 reactions.
The model file names no subsystems; reactions are grouped by the subsystem or pathway that their identifiers have in BiGG, VMH, KEGG or MetaCyc, so a group may be only a fragment of its pathway.

Boundary reactions, cytosol, leaves the system: P-Cresol; 5'-deoxyribose; S-Adenosyl-4-methylthio-2-oxobutanoate; (2R,4S)-2-methyl-2,3,3,4-tetrahydroxytetrahydrofuran.

Subsystem: Intracellular demand